Cardiolipin Biosynthesis CL(22:5(4Z,7Z,10Z,13Z,16Z)/20:4(5Z,8Z,11Z,14Z)/22:5(4Z,7Z,10Z,13Z,16Z)/14:0) (SMP0250981)

Organism: Homo sapiens
Category: Metabolite Pathway / Metabolic

Description:
Cardiolipin (CL) is an important component of the inner mitochondrial membrane where it constitutes about 20% of the total lipid composition. It is essential for the optimal function of numerous enzymes that are involved in mitochondrial energy metabolism (Wikipedia). Cardiolipin biosynthesis occurs mainly in the mitochondria, but there also exists an alternative synthesis route for CDP-diacylglycerol that takes place in the endoplasmic reticulum. This second route may supplement this pathway. All membrane-localized enzymes are coloured dark green in the image. First, dihydroxyacetone phosphate (or glycerone phosphate) from glycolysis is used by the cytosolic enzyme glycerol-3-phosphate dehydrogenase [NAD(+)] to synthesize sn-glycerol 3-phosphate. Second, the mitochondrial outer membrane enzyme glycerol-3-phosphate acyltransferase esterifies an acyl-group to the sn-1 position of sn-glycerol 3-phosphate to form 1-acyl-sn-glycerol 3-phosphate (lysophosphatidic acid or LPA). Third, the enzyme 1-acyl-sn-glycerol-3-phosphate acyltransferase converts LPA into phosphatidic acid (PA or 1,2-diacyl-sn-glycerol 3-phosphate) by esterifying an acyl-group to the sn-2 position of the glycerol backbone. PA is then transferred to the inner mitochondrial membrane to continue cardiolipin synthesis. Fourth, magnesium-dependent phosphatidate cytidylyltransferase catalyzes the conversion of PA into CDP-diacylglycerol. Fifth, CDP-diacylglycerol--glycerol-3-phosphate 3-phosphatidyltransferase synthesizes phosphatidylglycerophosphate (PGP). Sixth, phosphatidylglycerophosphatase and protein-tyrosine phosphatase dephosphorylates PGP to form phosphatidylglycerol (PG). Last, cardiolipin synthase catalyzes the synthesis of cardiolipin by transferring a phosphatidyl group from a second CDP-diacylglycerol to PG. It requires a divalent metal cation cofactor.

Reactions among these elements:
1. Dihydroxyacetone phosphate + NADH => Glycerol 3-phosphate + NAD; enzyme: Glycerol-3-phosphate dehydrogenase [NAD(+)], cytoplasmic (GPD1)
2. Osbondoyl-CoA + Glycerol 3-phosphate => Coenzyme A + LysoPA(22:5(4Z,7Z,10Z,13Z,16Z)/0:0); enzyme: Glycerol-3-phosphate acyltransferase (GPAM)
3. LysoPA(22:5(4Z,7Z,10Z,13Z,16Z)/0:0) + Arachidonyl-CoA => PA(22:5(4Z,7Z,10Z,13Z,16Z)/20:4(5Z,8Z,11Z,14Z)) + Coenzyme A; enzyme: 1-Acyl-sn-glycerol-3-phosphate acyltransferase epsilon (AGPAT5)
4. Cytidine triphosphate + PA(22:5(4Z,7Z,10Z,13Z,16Z)/20:4(5Z,8Z,11Z,14Z)) => Pyrophosphate + CDP-DG(22:5(4Z,7Z,10Z,13Z,16Z)/20:4(5Z,8Z,11Z,14Z)); enzyme: Phosphatidate cytidylyltransferase 2 (CDS2)
5. CDP-DG(22:5(4Z,7Z,10Z,13Z,16Z)/20:4(5Z,8Z,11Z,14Z)) + Glycerol 3-phosphate => PGP(22:5(4Z,7Z,10Z,13Z,16Z)/20:4(5Z,8Z,11Z,14Z)) + Cytidine monophosphate; enzyme: CDP-diacylglycerol--glycerol-3-phosphate 3-phosphatidyltransferase, mitochondrial (PGS1)

Proteins:
Glycerol-3-phosphate dehydrogenase [NAD(+)], cytoplasmic (GPD1, P21695); 1-Acyl-sn-glycerol-3-phosphate acyltransferase epsilon (AGPAT5, Q9NUQ2); Phosphatidate cytidylyltransferase 2 (CDS2, O95674); CDP-diacylglycerol--glycerol-3-phosphate 3-phosphatidyltransferase, mitochondrial (PGS1, Q32NB8); Phosphatidylglycerophosphatase and protein-tyrosine phosphatase 1 (PTPMT1, Q8WUK0); Cardiolipin synthase (CRLS1, Q9UJA2); Glycerol-3-phosphate acyltransferase

Genes in the diagram:
GPAM

Metabolites:
Arachidonyl-CoA; CDP-DG(22:5(4Z,7Z,10Z,13Z,16Z)/20:4(5Z,8Z,11Z,14Z)); Coenzyme A; Cytidine monophosphate; Cytidine triphosphate; Dihydroxyacetone phosphate; Glycerol 3-phosphate; Hydrogen Ion; LysoPA(22:5(4Z,7Z,10Z,13Z,16Z)/0:0); NAD; NADH; Osbondoyl-CoA; PA(22:5(4Z,7Z,10Z,13Z,16Z)/20:4(5Z,8Z,11Z,14Z)); PG(16:0/16:0); PGP(22:5(4Z,7Z,10Z,13Z,16Z)/20:4(5Z,8Z,11Z,14Z)); Phosphate; Pyrophosphate; Water

References:
PMID 16678169, PMID 21173190, PMID 22409430, PMID 16460752, PMID 24549054, PMID 7772607, PMID 14702039, PMID 17974005